Glycerolipid metabolism in Limosilactobacillus equigenerosi DSM 18793 = JCM 14505
Subsystem of Lactobacillus equigenerosi DSM 18793 = JCM 14505 (Tjmoutinho/Lactobacillus), a genome-scale metabolic model of Limosilactobacillus equigenerosi DSM 18793 = JCM 14505. It holds 3 reactions and 5 genes.
The model file names no subsystems; reactions are grouped by the subsystem or pathway that their identifiers have in BiGG, VMH, KEGG or MetaCyc, so a group may be only a fragment of its pathway.

1. glycerol:NAD+ 2-oxidoreductase (rxn00762_c), EC 1.1.1.6
   NAD + Glycerol <-> NADH + H+ + Glycerone  (cytosol)
   Genes: 1423742_._4_._peg_._1495 or 1423742_._4_._peg_._1495

2. ATP:glycerol 3-phosphotransferase (rxn00615_c), EC 2.7.1.30
   ATP + Glycerol <-> ADP + H+ + Glycerol-3-phosphate  (cytosol)
   Genes: 1423742_._4_._peg_._1315

3. Glycerol:NAD+ oxidoreductase (rxn00763_c), EC 1.1.1.-, 1.1.1.1, 1.1.1.21
   NAD + Glycerol <-> NADH + H+ + D-Glyceraldehyde  (cytosol)
   Genes: 1423742_._4_._peg_._1128 or 1423742_._4_._peg_._550 or 1423742_._4_._peg_._893